Pathway: Vancomycin resistance - Acinetobacter sp. NyZ410
KEGG pathway acny01502
Organism: Acinetobacter sp. NyZ410 (Prokaryotes > Bacteria > other Gammaproteobacteria > Acinetobacter)
Derived from the reference map by orthology, which does not show that the pathway is active here.
Only part of this genome's gene assignments is listed here.
Class: Human Diseases > Drug resistance: antimicrobial

Vancomycin (VCM) is a glycopeptide antibiotic agent that inhibits the synthesis of peptidolgycan in the production of bacterial cell walls. It is active in most Gram-positive bacteria and acts by binding to the D-Ala-D-Ala C-terminus of pentapeptide, thus blocking the addition of subunits to the peptidoglycan backbone. The resistance to VCM was first described among enterococci in the late 1980s in Europe. Subsequently, vancomycin-resistant enteococci (VRE) have been observed in many countries. The genes encoding resistance are carried on plasmids that can tranfer themselves from cell to cell and on tranponsons that can jump from plamids to the chromosome. Up to now, at least six resistance operon types are characterized, namely VanA, VanB, VanC, VanD, VanE and VanG. The VanA and VanB operons are detected on plasmids or in the chromosome, whereas the rest are found in the chromosome. In addition, Streptomyces, which is non-pathogenic, non-glycopeptide-producing actinomycete, also shows high-level resistance to VCM. In Streptomyces, novel genes (vanK and vanJ) are characterized with no counterparts found in the resistance clusters of pathogenic bacteria. The expression of vancomycin resistance pathway is induced by the VanS-VanR two component system, and D-Ala-D-Lac or D-Ala-D-Ser dipsipeptides are formed in place of D-Ala-D-Ala dipeptide. Thus, VCM cannot bind to pentadepsipeptide[D-Lac] or pentadepsipeptide[D-Ser]. The D-Ala-D-Lac variation shows high levels of resistance to VCM, especially in VanA type, wheras the D-Ala-D-Ser variation shows low levels of resistance. The modified pepidoglycan can interact with cross-linking enzymes (PBPs), thus cell wall is successfully formed.

Genes:
murG (MTO68_00790): UDP-N-acetylglucosamine--N-acetylmuramyl-(pentapeptide) pyrophosphoryl-undecaprenol N-acetylglucosamine transferase [K02563; EC 2.4.1.227]
